# Nicotinate and nicotinamide metabolism - Salmonella enterica subsp. enterica serovar Thompson
KEGG pathway sene00760
Organism: Salmonella enterica subsp. enterica serovar Thompson (Prokaryotes > Bacteria > Enterobacteria > Salmonella)
The steps and any description are KEGG's general ones. This genome's genes are matched to them by orthology.
Class: Metabolism > Metabolism of cofactors and vitamins

NAD biosynthesis, aspartate => quinolinate => NAD (module M00115, complete in this genome)
1. L-Aspartate => Iminoaspartate. L-Aspartate + Oxygen <=> Iminoaspartate + Hydrogen peroxide (R00481, EC 1.4.3.16). Catalysed by L-aspartate oxidase: IA1_12935.
2. Iminoaspartate => Quinolinate. Quinolinate + 2 H2O + Orthophosphate <=> Iminoaspartate + Glycerone phosphate (R04292, EC 2.5.1.72). Catalysed by quinolinate synthase: IA1_03850.
3. Quinolinate => Nicotinate D-ribonucleotide. Nicotinate D-ribonucleotide + Diphosphate + CO2 <=> Quinolinate + 5-Phospho-alpha-D-ribose 1-diphosphate (R03348, EC 2.4.2.19). Catalysed by nicotinate-nucleotide pyrophosphorylase (carboxylating): IA1_00740.
4. Nicotinate D-ribonucleotide <=> Deamino-NAD+. ATP + Nicotinate D-ribonucleotide <=> Diphosphate + Deamino-NAD+ (R03005, EC 2.7.7.1, 2.7.7.18). Catalysed by nicotinate-nucleotide adenylyltransferase: IA1_03380; HTH-type transcriptional regulator, transcriptional repressor of NAD biosynthesis genes: IA1_22375.
5. Deamino-NAD+ => NAD+. ATP + Deamino-NAD+ + Ammonia <=> AMP + Diphosphate + NAD+ (R00189, EC 6.3.1.5). Catalysed by NAD+ synthase: nadE (IA1_06465).

Further reactions
* Succinate semialdehyde => Succinate. Succinate semialdehyde + NAD+ + H2O <=> Succinate + NADH + H+ (R00713, EC 1.2.1.16, 1.2.1.24). Catalysed by succinate-semialdehyde dehydrogenase / glutarate-semialdehyde dehydrogenase: IA1_22080, gabD (IA1_13325); succinate-semialdehyde dehydrogenase: IA1_07545.
* Succinate semialdehyde => Succinate. Succinate semialdehyde + NADP+ + H2O <=> Succinate + NADPH + H+ (R00714, EC 1.2.1.16, 1.2.1.79). Catalysed by succinate-semialdehyde dehydrogenase / glutarate-semialdehyde dehydrogenase: IA1_22080, gabD; succinate-semialdehyde dehydrogenase: IA1_07545.
* Nicotinate D-ribonucleotide <=> Nicotinate. Nicotinate D-ribonucleotide + Diphosphate + ADP + Orthophosphate <=> Nicotinate + 5-Phospho-alpha-D-ribose 1-diphosphate + ATP + H2O + H+ (R01724, EC 6.3.4.21). Catalysed by nicotinate phosphoribosyltransferase: IA1_04895.
* Nicotinate D-ribonucleotide => Nicotinate D-ribonucleoside. Nicotinate D-ribonucleotide + H2O <=> Nicotinate D-ribonucleoside + Orthophosphate (R03346, EC 3.1.3.5). Catalysed by 5'-nucleotidase: IA1_03535; 5'/3'-nucleotidase: surE (IA1_14025); 5'-nucleotidase / UDP-sugar diphosphatase: ushA (IA1_02620).
* Nicotinate D-ribonucleoside <=> Nicotinate. Nicotinate D-ribonucleoside + Orthophosphate <=> Nicotinate + alpha-D-Ribose 1-phosphate + H+ (R02295, EC 2.4.2.1). Catalysed by purine-nucleoside phosphorylase: IA1_12095; purine-nucleoside phosphorylase: deoD (IA1_22325).
* Deamino-NAD+ => Nicotinate D-ribonucleotide. Deamino-NAD+ + H2O <=> AMP + Nicotinate D-ribonucleotide (R03004, EC 3.6.1.22, 3.6.1.9). Catalysed by NAD+ diphosphatase: nudC (IA1_20260); nucleoside triphosphate diphosphatase: mazG (IA1_14165).
* Nicotinamide => Nicotinate. Nicotinamide + H2O <=> Nicotinate + Ammonia (R01268, EC 3.5.1.19). Catalysed by nicotinamidase/pyrazinamidase: IA1_06380.
* NAD+ => Nicotinamide D-ribonucleotide. NAD+ + H2O <=> AMP + Nicotinamide D-ribonucleotide (R00103, EC 3.6.1.22, 3.6.1.9). Catalysed by NAD+ diphosphatase: nudC; nucleoside triphosphate diphosphatase: mazG.
* Nicotinamide D-ribonucleotide <=> NAD+. ATP + Nicotinamide D-ribonucleotide <=> Diphosphate + NAD+ (R00137, EC 2.7.7.1, 2.7.7.18). Catalysed by nicotinate-nucleotide adenylyltransferase: IA1_03380; HTH-type transcriptional regulator, transcriptional repressor of NAD biosynthesis genes: IA1_22375.
* NAD+ => NADP+. ATP + NAD+ <=> ADP + NADP+ (R00104, EC 2.7.1.23). Catalysed by NAD+ kinase: ppnK (IA1_13130).
* NAD+ <=> NADP+. NADPH + NAD+ <=> NADP+ + NADH (R00112, EC 1.6.1.1). Catalysed by NAD(P) transhydrogenase: IA1_20075.
* NAD+ => Nicotinamide. NAD+ + Histone N6-acetyl-L-lysine + H2O <=> Nicotinamide + Histone-L-lysine + O-Acetyl-ADP-ribose + H+ (R10633, EC 2.3.1.286). Catalysed by NAD-dependent protein deacetylase/lipoamidase: IA1_06020.
* NAD+ => Nicotinamide. NAD+ + Protein N6-acetyl-L-lysine + H2O <=> Nicotinamide + Protein lysine + O-Acetyl-ADP-ribose + H+ (R10634, EC 2.3.1.286). Catalysed by NAD-dependent protein deacetylase/lipoamidase: IA1_06020.
* NAD+ <=> NADP+. NADPH + NAD+ + H+ <=> NADP+ + NADH + H+ (R13176, EC 7.1.1.1). Catalysed by proton-translocating NAD(P)+ transhydrogenase subunit alpha: pntA (IA1_07310); proton-translocating NAD(P)+ transhydrogenase subunit beta: pntB (IA1_07315).
* Nicotinamide D-ribonucleotide => Nicotinate D-ribonucleotide. Nicotinamide D-ribonucleotide + H2O <=> Nicotinate D-ribonucleotide + Ammonia (R02322, EC 3.5.1.42). Catalysed by nicotinamide-nucleotide amidase: IA1_13525.
* Nicotinamide D-ribonucleotide => Nicotinamide-beta-riboside. Nicotinamide D-ribonucleotide + H2O <=> Nicotinamide-beta-riboside + Orthophosphate (R02323, EC 3.1.3.5). Catalysed by 5'-nucleotidase: IA1_03535; 5'/3'-nucleotidase: surE; 5'-nucleotidase / UDP-sugar diphosphatase: ushA.
* Nicotinamide-beta-riboside <=> Nicotinamide. Nicotinamide-beta-riboside + Orthophosphate <=> Nicotinamide + alpha-D-Ribose 1-phosphate (R02294, EC 2.4.2.1). Catalysed by purine-nucleoside phosphorylase: IA1_12095; purine-nucleoside phosphorylase: deoD.
* Nicotinamide-beta-riboside => Nicotinamide D-ribonucleotide. ATP + Nicotinamide-beta-riboside <=> ADP + Nicotinamide D-ribonucleotide (R02324, EC 2.7.1.22). Catalysed by HTH-type transcriptional regulator, transcriptional repressor of NAD biosynthesis genes: IA1_22375.

Modules complete in this genome
* NAD biosynthesis, aspartate => quinolinate => NAD (M00115)
